One subsystem of AGORA2 Escherichia coli KTE38, a genome-scale metabolic model of Escherichia coli KTE38, version 2.01: 35 reactions and 76 genes.

1. S-(2-Hydroxyacyl)glutathione hydrolase
   H2O + S-(2-Hydroxyacyl)glutathione <-> 2-Hydroxy carboxylate + Reduced glutathione  (cytosol)
   Genes: WP_001571880.1

2. Lactoylglutathione Lyase, EC 4.4.1.5
   Reduced glutathione + methylglyoxal -> (R)-S-lactoylglutathionate(1-)  (cytosol)
   Genes: WP_001237796.1 or WG7_RS11495

3. Hydroxyacylglutathione Hydrolase, EC 3.1.2.6
   H2O + (R)-S-lactoylglutathionate(1-) -> Reduced glutathione + H+ + D-lactate  (cytosol)
   Genes: (WG7_RS17655 or WP_001052730.1) or WP_001571880.1

4. D-Lactate dehydrogenase irreversible, EC 1.1.2.4, 1.1.2.5
   2 Ferricytochrome c + D-lactate -> 2 Ferrocytochrome C + 2 H+ + Pyruvate  (cytosol)
   Genes: WG7_RS14145 or WP_000097369.1 or WG7_RS12760

5. 2-aceto-2-hydroxybutanoate synthase, EC 2.2.1.6
   2-Oxobutanoate + H+ + Pyruvate -> (S)-2-Aceto-2-hydroxybutanoate + CO2  (cytosol)
   Genes: WP_000168455.1

6. 4-hydroxy-2-oxohexanoate pyruvate-lyase (propanal-forming)
   Propanal + Pyruvate <-> 4-Hydroxy-2-oxohexanoate  (cytosol)
   Genes: WG7_RS17045 or WP_001013507.1

7. D-Lactate Dehydrogenase, EC 1.1.1.28
   D-lactate + NAD+ <-> H+ + NADH + Pyruvate  (cytosol)
   Genes: (WG7_RS12760 or WG7_RS14145 or WP_000097369.1) or (WG7_RS14145 or WP_000097369.1 or WG7_RS12760)

8. pyruvate formate lyase, EC 2.3.1.54
   CoA + Pyruvate -> Acetyl-CoA + Formate  (cytosol)
   Genes: (WG7_RS21265 or WG7_RS06930 or WG7_RS00785 or WG7_RS19255 or WG7_RS14655) or (WG7_RS14650 or WG7_RS21260 or WG7_RS06735 or WG7_RS19250)

9. acetaldehyde dehydrogenase (acetylating), EC 1.2.1.10
   Acetaldehyde + CoA + NAD+ <-> Acetyl-CoA + H+ + NADH  (cytosol)
   Genes: WG7_RS04730 or WP_000044319.1 or WG7_RS08430

10. Acetyl-CoA:carbon-dioxide ligase (ADP-forming), EC 6.4.1.2
   Acetyl-CoA + Carboxybiotin-carboxyl-carrier protein -> Holocarboxylase (biotin covalent bound to Lys residue of apoC) + Malonyl-CoA  (cytosol)
   Genes: WG7_RS17775 and WG7_RS05385

11. Pyruvate-flavodoxin oxidoreductase (EC 1.2.7.-), EC 1.2.7.1
   Acetyl-CoA + CO2 + Reduced ferredoxin <-> CoA + Oxidized ferredoxin + H+ + Pyruvate  (cytosol)
   Genes: WG7_RS12775

12. pyruvate oxidase, EC 1.2.2.2
   H2O + Pyruvate + Ubiquinone-8 -> Acetate + CO2 + Ubiquinol-8  (cytosol)
   Genes: WG7_RS14195

13. acetate kinase, EC 2.7.2.1
   Acetate + ATP <-> Acetyl phosphate + ADP  (cytosol)
   Genes: (WG7_RS05495 or WP_000095707.1 or WG7_RS00780 or WG7_RS19285) or (WG7_RS00780 or WG7_RS19285)

14. acylphosphatase (2), EC 3.6.1.7
   Acetyl phosphate + H2O -> Acetate + H+ + phosphate  (cytosol)
   Genes: WG7_RS07250

15. Pyrophosphate:acetate phosphotransferase
   Acetate + Diphosphate -> Acetyl phosphate + phosphate  (cytosol)
   Genes: WP_000855404.1 or WG7_RS21915 or WG7_RS16210 or WP_000240546.1

16. phosphotransacetylase, EC 2.3.1.8
   Acetyl-CoA + phosphate <-> Acetyl phosphate + CoA  (cytosol)
   Genes: WG7_RS05490 or WP_001571703.1

17. pyruvate oxidase, EC 1.2.3.3
   H+ + O2 + phosphate + Pyruvate -> Acetyl phosphate + CO2 + Hydrogen peroxide  (cytosol)
   Genes: WP_000815366.1

18. Formate-hydrogen lyase, EC 1.2.1.2, 1.12.1.2
   Formate + H+ -> CO2 + Hydrogen  (cytosol)

19. D-lactate dehydrogenase, EC 1.1.2.4
   D-lactate + Ubiquinone-8 -> Pyruvate + Ubiquinol-8  (cytosol)
   Genes: WG7_RS12760 or WP_000097369.1 or WG7_RS14145

20. L-Citramalyl-CoA hydro-lyase
   (3S)-citramalyl-CoA(5-) <-> H2O + itaconyl-CoA(5-)  (cytosol)
   Genes: WP_071593984.1 or WG7_RS22600 or WG7_RS22605

21. aldehyde dehydrogenase (aminoacetaldehyde, nad[c]), EC 1.2.1.3
   Aminoacetaldehyde + H2O + NAD+ <-> Glycine + 2 H+ + NADH  (cytosol)
   Genes: WP_000183976.1 or WP_000153502.1 or WP_000115972.1 or WP_001075686.1

22. (R)-Acetoin racemase
   (R)-Acetoin <-> (S)-Acetoin  (cytosol)
   Genes: WP_001572031.1 or WG7_RS23760 or WP_000816280.1 or WG7_RS24395

23. 2-Oxogluterate synthase, EC 1.2.4.2, 1.8.1.4, 2.3.1.61
   CO2 + NADH + Succinyl-CoA -> 2-Oxoglutarate + CoA + NAD+  (cytosol)
   Genes: WG7_RS15180 or WG7_RS15175

24. alcohol dehydrogenase (glycerol), EC 1.1.1.1
   D-Glyceraldehyde + H+ + NADH <-> Glycerol + NAD+  (cytosol)
   Genes: WG7_RS23205 or WP_000135343.1 or WG7_RS12490 or WG7_RS21635 or WG7_RS19405 or WP_001058802.1 or WG7_RS08430

25. Lactaldehyde Dehydrogenase, EC 1.2.1.22
   H2O + (S)-lactaldehyde + NAD+ -> 2 H+ + L-lactate + NADH  (cytosol)
   Genes: WG7_RS23215 or WG7_RS19315 or WG7_RS12700

26. S lactate acetaldehyde lyase formate forming
   L-lactate -> Acetaldehyde + Formate  (cytosol)
   Genes: WG7_RS25640

27. L-Lactate dehydrogenase, irreversible
   2 Ferricytochrome c + L-lactate -> 2 Ferrocytochrome C + 2 H+ + Pyruvate  (cytosol)
   Genes: WG7_RS23130

28. L-Lactate dehydrogenase (ubiquinone), EC 1.1.2.3
   L-lactate + Ubiquinone-8 -> Pyruvate + Ubiquinol-8  (cytosol)
   Genes: WG7_RS23130

29. L-Lactate dehydrogenase (menaquinone), EC 1.1.2.3
   L-lactate + Menaquinone 8 -> Menaquinol 8 + Pyruvate  (cytosol)
   Genes: WG7_RS23130

30. Lactaldehyde reductase (glycolaldehyde)
   glycolaldehyde + H+ + NADH <-> 1,2-Ethanediol + NAD+  (cytosol)
   Genes: WG7_RS02810 or WP_001571828.1

31. Malic Enzyme (NADP), EC 1.1.1.40
   L-malate + NADP+ -> CO2 + NADPH + Pyruvate  (cytosol)
   Genes: WP_001571750.1 or WG7_RS04680

32. Dihydroxyacetone phosphotransferase, EC 2.7.1.121
   glycerone + Phosphoenolpyruvate -> Dihydroxyacetone phosphate + Pyruvate  (cytosol)
   Genes: WG7_RS08230 or WG7_RS08230 or WG7_RS08230 or WG7_RS08235 or WG7_RS08230 or WG7_RS08240

33. Methylglyoxal Synthase, EC 4.2.3.3
   Dihydroxyacetone phosphate -> methylglyoxal + phosphate  (cytosol)
   Genes: WG7_RS07225 or WP_001295939.1

34. phosphoenolpyruvate carboxylase, EC 4.1.1.31
   CO2 + H2O + Phosphoenolpyruvate -> H+ + Oxaloacetate + phosphate  (cytosol)
   Genes: WP_001005579.1 or WG7_RS21240

35. Pyrophosphate:oxaloacetate carboxy-lyase (transphosphorylating)
   Oxaloacetate + Diphosphate -> CO2 + Phosphoenolpyruvate + phosphate  (cytosol)
   Genes: WG7_RS02255 or WP_000122080.1

Subsystem: Pyruvate metabolism